One subsystem of Latilactobacillus_curvatus_ELA214062_testmultiplegenomes (TheMEMOLab/SalmonMicrobialGenomeAtlas_SMGA), a genome-scale metabolic model of Latilactobacillus curvatus: 6 reactions and 6 genes.

1. 1,4-beta-D-Glucan glucohydrolase, EC 3.2.1.21, 3.2.1.74
   cellobiose + H2O => 2 D-glucose  (cytosol)
   Genes: Latilactobacillus_curvatus_ELA214062__testmultiplegenomes.RAST.CDS.1569 or Latilactobacillus_curvatus_ELA214062__testmultiplegenomes.RAST.CDS.1027

2. Maltose phosphorylase
   Maltose + phosphate <=> beta D-Glucose 1-phosphate + D-glucose  (cytosol)
   Genes: Latilactobacillus_curvatus_ELA214062__testmultiplegenomes.RAST.CDS.1407

3. alpha,alpha-Trehalose:orthophosphate beta-D-glucosyltransferase
   phosphate + Trehalose <=> beta D-Glucose 1-phosphate + D-glucose  (cytosol)
   Genes: Latilactobacillus_curvatus_ELA214062__testmultiplegenomes.RAST.CDS.1407

4. maltose O-acetyltransferase, EC 2.3.1.79
   Acetyl-CoA + Maltose <=> Acetyl-maltose + CoA  (cytosol)
   Genes: Latilactobacillus_curvatus_ELA214062__testmultiplegenomes.RAST.CDS.861

5. trehalose-6-phosphate hydrolase, EC 3.2.1.122, 3.2.1.93
   H2O + alpha,alpha-Trehalose 6-phosphate => D-Glucose 6-phosphate + D-glucose  (cytosol)
   Genes: Latilactobacillus_curvatus_ELA214062__testmultiplegenomes.RAST.CDS.1692

6. trehalose 6-phosphate:phosphate b-D-glucosyltransferase
   phosphate + alpha,alpha-Trehalose 6-phosphate <=> D-Glucose 1-phosphate + D-Glucose 6-phosphate  (cytosol)
   Genes: Latilactobacillus_curvatus_ELA214062__testmultiplegenomes.RAST.CDS.1801

Subsystem: Starch and sucrose metabolism